1637505.0 (lanl/friendlyNets): Glutathione metabolism
Organism: Carnobacterium sp. N15.MGS-251
6 reactions and 6 genes.
The model file names no subsystems; reactions are grouped by the subsystem or pathway that their identifiers have in BiGG, VMH, KEGG or MetaCyc, so a group may be only a fragment of its pathway.

1. gamma-L-Glutamyl-L-cysteine:glycine ligase (ADP-forming) (rxn00351_c0), EC 6.3.2.3
   ATP + Glycine + gamma-Glutamylcysteine → ADP + Phosphate + GSH + H+  (cytosol)
   Genes: WP_058918250.1

2. Glutathione:hydrogen-peroxide oxidoreductase (rxn00205_c0), EC 1.11.1.9
   H2O2 + 2 GSH → Oxidized glutathione + 2 H2O  (cytosol)
   Genes: WP_058919948.1

3. glutathione:NADP+ oxidoreductase (rxn00086_c0), EC 1.6.4.2, 1.8.1.7
   NADP + 2 GSH ⇌ NADPH + H+ + Oxidized glutathione  (cytosol)
   Genes: WP_058920262.1

4. glutathione gamma-glutamylaminopeptidase (rxn00350_c0), EC 2.3.2.2, 3.4.19.13
   H2O + GSH ⇌ L-Glutamate + Cys-Gly  (cytosol)
   Genes: WP_058919856.1

5. L-Glutamate:L-cysteine gamma-ligase (ADP-forming) (rxn00646_c0), EC 6.3.2.2
   L-Glutamate + L-Cysteine + ATP → ADP + Phosphate + H+ + gamma-Glutamylcysteine  (cytosol)
   Genes: WP_058918250.1

6. L-cysteinylglycine dipeptidase (rxn00650_c0), EC 3.4.11.1, 3.4.11.2, 3.4.11.23
   H2O + Cys-Gly ⇌ Glycine + L-Cysteine  (cytosol)
   Genes: WP_058918893.1 or WP_058920109.1